# Atrazine degradation - Pseudonocardia sp. DSM 110487
KEGG pathway psds00791
Organism: Pseudonocardia sp. DSM 110487 (Prokaryotes > Bacteria > Actinomycetota > Pseudonocardia)
The steps and any description are KEGG's general ones. This genome's genes are matched to them by orthology.
Only part of this genome's gene assignments is listed here.
Class: Metabolism > Xenobiotics biodegradation and metabolism

Reactions
- Urea => CO2. Urea + H2O <=> CO2 + 2 Ammonia (R00131, EC 3.5.1.5). Catalysed by urease subunit alpha: K1T35_13830, K1T35_46400; urease subunit beta: K1T35_46395; urease subunit gamma: K1T35_46390; urease subunit gamma/beta: K1T35_13835.
- Urea-1-carboxylate => CO2. Urea-1-carboxylate + H2O <=> 2 CO2 + 2 Ammonia (R00005, EC 3.5.1.54). Catalysed by allophanate hydrolase: atzF (K1T35_46185).
- Urea => HCO3-. Urea + 2 H2O <=> HCO3- + 2 Ammonia (R13420, EC 3.5.1.5). Catalysed by urease subunit alpha: K1T35_13830, K1T35_46400; urease subunit beta: K1T35_46395; urease subunit gamma: K1T35_46390; urease subunit gamma/beta: K1T35_13835.
- Biuret => Urea-1-carboxylate. Biuret + H2O <=> Urea-1-carboxylate + Ammonia (R05563, EC 3.5.1.84). Catalysed by biuret amidohydrolase: K1T35_46175, K1T35_46180.
